Selenocompound metabolism - Lacinutrix sp. WUR7
KEGG pathway lacw00450
Organism: Lacinutrix sp. WUR7 (Prokaryotes > Bacteria > Bacteroidota > Lacinutrix)
The steps and any description are KEGG's general ones. This genome's genes are matched to them by orthology.
Only part of this genome's gene assignments is listed here.
Class: Metabolism > Metabolism of other amino acids

## Reactions
* L-Selenocysteine => L-Alanine + Hydrogen selenide. L-Selenocysteine + Reduced acceptor <=> Hydrogen selenide + L-Alanine + Acceptor (R03599, EC 4.4.1.16). Catalysed by cysteine desulfurase / selenocysteine lyase: sufS (FG167_04345).
* Selenate => Adenylyl selenate. ATP + Selenate <=> Diphosphate + Adenylyl selenate (R04929, EC 2.7.7.4). Catalysed by sulfate adenylyltransferase subunit 2: cysD (FG167_05560).
* L-Selenomethionine => Selenomethionyl-tRNA(Met). ATP + L-Selenomethionine + tRNA(Met) <=> AMP + Diphosphate + Selenomethionyl-tRNA(Met) (R04773, EC 6.1.1.10). Catalysed by methionyl-tRNA synthetase: metG (FG167_06640).
